ArabidopsisJuvenileLeafModel (emilpaulitz/PCM): Steroid biosynthesis/Biosynthesis of terpenoids and steroids
Organism: Arabidopsis thaliana
4 reactions and 3 genes.

reaction | equation | compartment | EC | gene rule | PMID
rxn947_r: - | isofucosterol + NADPH + H+ => NADP+ + sitosterol | endoplasmic_reticulum | 1.3.1.72 | DWF1 | -
rxn1216_r: RXN-706 | episterol <=> 5-dehydro episterol + 2 H+ | endoplasmic_reticulum | 1.3.3.- | STE1 | -
rxn1217_r: RXN-707 | 5-dehydro episterol + 2 NADPH <=> 2 NADP+ + 24-methylenecholesterol | endoplasmic_reticulum | 1.3.1.21 | DWF5 | -
rxn948_r: - | 24-methylenecholesterol + NADPH + H+ => NADP+ + campesterol | endoplasmic_reticulum | 1.3.1.72 | DWF1 | -

Genes: DWF5, DWF1, STE1